One subsystem of AGORA 1.03 Staphylococcus pettenkoferi VCU012, a genome-scale metabolic model of Staphylococcus pettenkoferi VCU012: 11 reactions and 10 genes.

1. 3-deoxy-D-arabino-heptulosonate 7-phosphate synthetase, EC 2.5.1.54
   D-Erythrose 4-phosphate + H2O + Phosphoenolpyruvate -> 2-Dehydro-3-deoxy-D-arabino-heptonate 7-phosphate + phosphate  (cytosol)
   Genes: g.28242.CDS.597 and unknown genes

2. 3-dehydroquinate synthase, EC 4.2.3.4
   2-Dehydro-3-deoxy-D-arabino-heptonate 7-phosphate -> 3-Dehydroquinate + phosphate  (cytosol)
   Genes: g.28242.CDS.1569

3. 3-dehydroquinate dehydratase, irreversible, EC 4.2.1.10
   3-Dehydroquinate -> 3-Dehydroshikimate + H2O  (cytosol)
   Genes: g.28242.CDS.1568

4. shikimate dehydrogenase, EC 1.1.1.25, 1.1.1.282
   3-Dehydroshikimate + H+ + NADPH <-> NADP+ + Shikimate  (cytosol)
   Genes: g.28242.CDS.256

5. shikimate kinase, EC 2.7.1.71
   ATP + Shikimate -> ADP + H+ + Shikimate 5-phosphate  (cytosol)
   Genes: 904314.5.peg.1614

6. 3-phosphoshikimate 1-carboxyvinyltransferase, EC 2.5.1.19
   Phosphoenolpyruvate + Shikimate 5-phosphate <-> 5-O-(1-Carboxyvinyl)-3-phosphoshikimate + phosphate  (cytosol)
   Genes: 904314.5.peg.1273

7. chorismate synthase, EC 4.2.3.5
   5-O-(1-Carboxyvinyl)-3-phosphoshikimate -> chorismate + phosphate  (cytosol)
   Genes: 904314.5.peg.1271

8. chorismate mutase, EC 5.4.99.5
   chorismate -> Prephenate  (cytosol)
   Genes: 904314.5.peg.347

9. L-arogenate:2-oxoglutarate aminotransferase
   L-Arogenate + Oxaloacetate <-> L-aspartate(1-) + Prephenate  (cytosol)
   Genes: 904314.5.peg.865 or 904314.5.peg.911

10. prephenate dehydratase, EC 4.2.1.51, 4.2.1.91
   H+ + Prephenate -> CO2 + H2O + keto-phenylpyruvate  (cytosol)

11. Phenylalanine Transaminase, EC 2.6.1.1, 2.6.1.5, 2.6.1.57
   2-Oxoglutarate + L-phenylalanine <-> L-glutamate(1-) + keto-phenylpyruvate  (cytosol)
   Genes: 904314.5.peg.911

Subsystem: Phenylalanine metabolism